Organism: Saccharomyces cerevisiae
Category: Metabolic

Summary:
The biosynthesis of cardiolipin (CL) begins in the endoplasmic reticulum. Glycerone phosphate interacts with an NADPH resulting in the release of NADP and glycerol 3-phosphate. Glycerol 3-phosphate reacts with glycerol-3-phosphate O-acyltransferase resulting in the release of 1-acyl-sn-glycerol 3-phosphate (lysophosphatidic acid or LysoPA). The resulting compound reacts with an acyl-CoA via lysophosphatidate acyltransferase, resulting in the release of a phosphatidic acid (PA or 1,2-diacyl-sn-glycerol 3-phosphate). Phosphatidic acid is transported to the mitochondrial outer membrane. Once in, it gets transported into the mitochondrial inner membrane. The phosphatidic acid reacts with cytidine triphosphate through a phosphatidate cytidyltransferase resulting in the release of a CDP-diacylglycerol (CDP-DG). The resulting compound reacts with a glycerol 3-phosphate through a CDP-diacylglycerol-glycerol-3-phosphate 3-phosphatidyltransferase resulting in the release of cytidine monophosphate and phosphatidylglycerophosphate (PGP). PGP reacts with phosphatidylglycerophosphatase GEP4 resulting in the release of phosphatidylglycerol (PG). PG reacts with a CDP-DG through a cardiolipin synthase resulting in the release of CL and cytidine monophosphate. Cardiolipin remodelling begins with the removal of an acyl chain to form 1-monolysocardiolipin (1-MLCL) via the lipase Cld1p. This is followed by the enzyme Taz1p transferring an acyl chain from a phospholipid (e.g. phosphatidylcholine) to reform cardiolipin.

Reactions and transport:
1. Hydrogen Ion + Glycerone phosphate + NADPH => NADP + Glycerol 3-phosphate
2. (2E)-Hexadecenoyl-CoA + Glycerol 3-phosphate => Coenzyme A + 1-palmitoylglycerol 3-phosphate; catalyst: Glycerol-3-phosphate O-acyltransferase (GPT2, SCT1)
3. Palmityl-CoA + 1-palmitoylglycerol 3-phosphate => Coenzyme A + PA(15:0/15:1(9Z)); catalyst: oleoyl-CoA: lysophosphatidate acyltransferase (LOA1, ALE1, TGL4, SLC1, TGL5)
4. Transport: PA(15:0/15:1(9Z)) [Mitochondrial Outer Membrane] => PA(15:0/15:1(9Z)) [Inner Membrane]; transporter: Ups1/Mdm35p heterodimer (UPS1, MDM35)
5. Transport: PA(15:0/15:1(9Z)) [Endoplasmic Reticulum] => PA(15:0/15:1(9Z)) [Mitochondrial Outer Membrane]; transporter: ERMES COMPLEX (MMM1, MDM12, MDM10, MDM34)
6. PA(15:0/15:1(9Z)) + Cytidine triphosphate + Hydrogen Ion => CDP-DG(15:0/15:1(9Z)) + Pyrophosphate; catalyst: Phosphatidate cytidylyltransferase (CDS1, TAM41); EC 2.7.7.41
7. CDP-DG(15:0/15:1(9Z)) + Glycerol 3-phosphate => PGP(15:0/15:1(9Z)) + Cytidine monophosphate + Hydrogen Ion; catalyst: CDP-diacylglycerol--glycerol-3-phosphate 3-phosphatidyltransferase (PGS1); EC 2.7.8.5
8. PGP(15:0/15:1(9Z)) + Water => PG(15:0/15:1(9Z)) + Phosphate; catalyst: Phosphatidylglycerophosphatase GEP4, mitochondrial (GEP4); EC 3.1.3.27
9. PG(15:0/15:1(9Z)) + CDP-DG(18:1(11Z)/22:0) => Cytidine monophosphate + CL(15:0/15:1(9Z)/18:1(11Z)/22:0) + Hydrogen Ion; catalyst: Cardiolipin synthase (CMP-forming) (CRD1); EC 2.7.8.41
10. CL(15:0/15:1(9Z)/18:1(11Z)/22:0) => CL(15:0/15:1(9Z)/18:1(11Z)/22:0) (the change is not specified)
11. CL(15:0/15:1(9Z)/18:1(11Z)/22:0) => 1-MLCL(0:0/16:0/16:0/16:0); catalyst: lipase Cldp1 (CENPK1137D_3078)
12. 1-MLCL(0:0/16:0/16:0/16:0) => 2-MLCL(16:0/16:0/16:0/0:0)
13. 2-MLCL(16:0/16:0/16:0/0:0) => 2-MLCL(16:0/16:0/16:0/0:0) (the change is not specified)
14. 2-MLCL(16:0/16:0/16:0/0:0) => CL(15:0/15:1(9Z)/18:1(11Z)/22:0); catalyst: transacylase Taz1p (CENPK1137D_1833)

Proteins:
Glycerol-3-phosphate O-acyltransferase 2 (GPT2, P36148); Glycerol-3-phosphate O-acyltransferase 1 (SCT1, P32784); acyl-CoA:lyso-phospholipid acyltransferase (ALE1, Q08548); Probable 1-acyl-sn-glycerol-3-phosphate acyltransferase (SLC1, P33333); Lipase 4 (TGL4, P36165); Lysophosphatidic acid:oleoyl-CoA acyltransferase 1 (LOA1, Q06508); Lipase 5 (TGL5, Q12043); CDP-diacylglycerol--glycerol-3-phosphate 3-phosphatidyltransferase (PGS1, P25578); Phosphatidate cytidylyltransferase, mitochondrial (TAM41, P53230); Phosphatidylglycerophosphatase GEP4, mitochondrial (GEP4, P38812); Protein UPS1, mitochondrial (UPS1, Q05776); Mitochondrial distribution and morphology protein 34 (MDM34, P53083); Phosphatidate cytidylyltransferase (CDS1, P38221); Mitochondrial distribution and morphology protein 35 (MDM35, O60200); Maintenance of mitochondrial morphology protein 1 (MMM1, P41800); Mitochondrial distribution and morphology protein 10 (MDM10, P18409); Mitochondrial distribution and morphology protein 12 (MDM12, Q92328); Cardiolipin synthase (CMP-forming) (CRD1, Q07560); lipase Cldp1 (CENPK1137D_3078, N1P9W4); transacylase Taz1p (CENPK1137D_1833, N1NWI7)

Metabolites:
(2E)-Hexadecenoyl-CoA; 1-MLCL(0:0/16:0/16:0/16:0); 1-palmitoylglycerol 3-phosphate; 2-MLCL(16:0/16:0/16:0/0:0); CDP-DG(15:0/15:1(9Z)); CDP-DG(18:1(11Z)/22:0); CL(15:0/15:1(9Z)/18:1(11Z)/22:0); Coenzyme A; Cytidine monophosphate; Cytidine triphosphate; Glycerol 3-phosphate; Glycerone phosphate; Hydrogen Ion; NADP; NADPH; PA(15:0/15:1(9Z)); PG(15:0/15:1(9Z)); PGP(15:0/15:1(9Z)); Palmityl-CoA; Phosphate; Pyrophosphate; Water

Pathway: Cardiolipin Biosynthesis CL(15:0/15:1(9Z)/18:1(11Z)/22:0) (SMP0010846, PW011704)